One subsystem of Subdoligranulum_variabile_DSM_15176_fna_assembly_RAST_fbamodel_SEED_model (hzauzqy/Exogenous-Nutrients), a genome-scale metabolic model of Subdoligranulum variabile DSM 15176: 31 reactions and 15 genes.
The model file names no subsystems; reactions are grouped by the subsystem or pathway that their identifiers have in BiGG, VMH, KEGG or MetaCyc, so a group may be only a fragment of its pathway.

- (R)-3-Hydroxyoctanoyl-[acyl-carrier protein] <=> H2O + (2E)-Octenoyl-[acp] in the cytosol_0. (3R)-3-Hydroxybutanoyl-[acyl-carrier-protein] hydro-lyase (EC 2.3.1.85, 2.3.1.86, 4.2.1.58), encoded by COBRAProtein187.
- H+ + NADH + (2E)-Octenoyl-[acp] => NAD + Octanoyl-ACP in the cytosol_0. Octanoyl acyl carrier protein malonyl CoA C acyltransferasedecarboxylating oxoacyl and enoyl reducing (EC 1.3.1.9, 2.3.1.86), encoded by COBRAProtein268.
- Malonyl-acyl-carrierprotein- + Octanoyl-ACP => CO2 + ACP + 3-oxodecanoyl-acp in the cytosol_0. Octanoyl acyl carrier protein malonyl acyl carrier protein C acyltransferase decarboxylating (EC 2.3.1.179, 2.3.1.180, 2.3.1.41), encoded by COBRAProtein215.
- NADP + (R)-3-Hydroxydecanoyl-[acyl-carrier protein] <=> H+ + NADPH + 3-oxodecanoyl-acp in the cytosol_0. (3R)-3-Hydroxydecanoyl-[acyl-carrier-protein]:NADP+ oxidoreductase (EC 1.1.1.100, 2.3.1.85, 2.3.1.86), encoded by COBRAProtein289 or COBRAProtein262.
- H+ + ACP + Malonyl-CoA <=> CoA + Malonyl-acyl-carrierprotein- in the cytosol_0. Malonyl CoA acyl carrier protein S malonyltransferase (EC 2.3.1.39, 2.3.1.85, 2.3.1.86), encoded by COBRAProtein488 or COBRAProtein229 or COBRAProtein228 or COBRAProtein227.
- Butyryl-ACP + Malonyl-acyl-carrierprotein- => CO2 + ACP + 3-Oxohexanoyl-[acp] in the cytosol_0. butyryl acyl carrier protein malonyl acyl carrier protein C acyltransferase decarboxylating (EC 2.3.1.179, 2.3.1.180, 2.3.1.41), encoded by COBRAProtein215.
- NADP + D-3-Hydroxyhexanoyl-[acp] <=> NADPH + 3-Oxohexanoyl-[acp] in the cytosol_0. (3R)-3-Hydroxyhexanoyl-[acyl-carrier-protein]:NADP+ oxidoreductase (EC 1.1.1.100, 2.3.1.85, 2.3.1.86), encoded by COBRAProtein289 or COBRAProtein262.
- Acetyl-CoA + ACP <=> CoA + Acetyl-ACP in the cytosol_0. acetyl-CoA:[acyl-carrier-protein] S-acetyltransferase (EC 2.3.1.179, 2.3.1.180, 2.3.1.38), encoded by COBRAProtein227 or COBRAProtein229 or COBRAProtein228.
- Malonyl-acyl-carrierprotein- + Acetyl-ACP => CO2 + ACP + Acetoacetyl-ACP in the cytosol_0. Acyl acyl carrier protein malonyl acyl carrier protein C acyltransferase decarboxylating (EC 2.3.1.179, 2.3.1.180, 2.3.1.41), encoded by COBRAProtein215.
- NADP + (R)-3-Hydroxybutanoyl-[acyl-carrier protein] <=> NADPH + Acetoacetyl-ACP in the cytosol_0. (3R)-3-Hydroxybutanoyl-[acyl-carrier protein]:NADP+ oxidoreductase (EC 1.1.1.100, 2.3.1.85, 2.3.1.86), encoded by COBRAProtein289 or COBRAProtein262.
- H+ + Malonyl-acyl-carrierprotein- + Hexanoyl-ACP => CO2 + ACP + 3-oxooctanoyl-acp in the cytosol_0. hexanoyl acyl carrier protein malonyl acyl carrier protein C acyltransferase decarboxylating (EC 2.3.1.179, 2.3.1.180, 2.3.1.41), encoded by COBRAProtein215.
- NADP + (R)-3-Hydroxyoctanoyl-[acyl-carrier protein] <=> H+ + NADPH + 3-oxooctanoyl-acp in the cytosol_0. (3R)-3-Hydroxyoctanoyl-[acyl-carrier-protein]:NADP+ oxidoreductase (EC 1.1.1.100, 2.3.1.85, 2.3.1.86), encoded by COBRAProtein289 or COBRAProtein262.
- Acetyl-CoA + Malonyl-acyl-carrierprotein- => CoA + CO2 + Acetoacetyl-ACP in the cytosol_0. FabH (EC 2.3.1.180), encoded by COBRAProtein286 or COBRAProtein285.
- Malonyl-acyl-carrierprotein- + Decanoyl-ACP => CO2 + ACP + 3-oxododecanoyl-acp in the cytosol_0. Decanoyl acyl carrier protein malonyl acyl carrier protein C acyltransferase decarboxylating (EC 2.3.1.179, 2.3.1.180, 2.3.1.41), encoded by COBRAProtein215.
- NADP + D-3-Hydroxydodecanoyl-[acp] <=> NADPH + 3-oxododecanoyl-acp in the cytosol_0. (3R)-3-Hydroxydodecanoyl-[acyl-carrier-protein]:NADP+ oxidoreductase (EC 1.1.1.100, 2.3.1.85, 2.3.1.86), encoded by COBRAProtein289 or COBRAProtein262.
- Malonyl-acyl-carrierprotein- + Dodecanoyl-ACP => CO2 + ACP + 3-oxotetradecanoyl-acp in the cytosol_0. dodecanoyl acyl carrier protein malonyl acyl carrier protein C acyltransferase decarboxylating (EC 2.3.1.179, 2.3.1.180, 2.3.1.41), encoded by COBRAProtein215.
- NADP + HMA <=> NADPH + 3-oxotetradecanoyl-acp in the cytosol_0. 3R 3 Hydroxytetradecanoyl acyl carrier protein NADP plus oxidoreductase (EC 1.1.1.100, 2.3.1.85, 2.3.1.86), encoded by COBRAProtein289 or COBRAProtein262.
- Myristoyl-ACP + Malonyl-acyl-carrierprotein- => CO2 + ACP + 3-oxohexadecanoyl-acp in the cytosol_0. Tetradecanoyl acyl carrier protein malonyl acyl carrier protein C acyltransferase decarboxylating (EC 2.3.1.179, 2.3.1.180, 2.3.1.41), encoded by COBRAProtein215.
- NADP + R-3-hydroxypalmitoyl-acyl-carrierprotein- <=> NADPH + 3-oxohexadecanoyl-acp in the cytosol_0. (3R)-3-Hydroxypalmitoyl-[acyl-carrier-protein]:NADP+ oxidoreductase (EC 1.1.1.100, 2.3.1.85, 2.3.1.86), encoded by COBRAProtein289 or COBRAProtein262.
- (R)-3-Hydroxybutanoyl-[acyl-carrier protein] <=> H2O + But-2-enoyl-[acyl-carrier protein] in the cytosol_0. (3R)-3-Hydroxybutanoyl-[acyl-carrier-protein] hydro-lyase (EC 4.2.1.58), encoded by COBRAProtein187.
- 2 H+ + NADH + But-2-enoyl-[acyl-carrier protein] => NAD + Butyryl-ACP in the cytosol_0. Butyryl acyl carrier protein malonyl CoA C acyltransferasedecarboxylating oxoacyl and enoyl reducing (EC 1.3.1.9, 2.3.1.86), encoded by COBRAProtein268.
- HMA <=> H2O + (2E)-Tetradecenoyl-[acp] in the cytosol_0. (3R)-3-Hydroxypalmitoyl-[acyl-carrier-protein] hydro-lyase (EC 2.3.1.85, 2.3.1.86, 4.2.1.59), encoded by COBRAProtein187.
- 2 H+ + NADH + (2E)-Tetradecenoyl-[acp] => NAD + Myristoyl-ACP in the cytosol_0. Tetradecanoyl acyl carrier protein malonyl CoA C acyltransferasedecarboxylating oxoacyl and enoyl reducing (EC 1.3.1.9, 2.3.1.86), encoded by COBRAProtein268.
- 2 H+ + NADH + (2E)-Decenoyl-[acp] => NAD + Decanoyl-ACP in the cytosol_0. Decanoyl acyl carrier protein malonyl CoA C acyltransferasedecarboxylating oxoacyl and enoyl reducing (EC 1.3.1.9, 2.3.1.86), encoded by COBRAProtein268.
- D-3-Hydroxyhexanoyl-[acp] <=> H2O + (2E)-Hexenoyl-[acp] in the cytosol_0. (3R)-3-Hydroxybutanoyl-[acyl-carrier-protein] hydro-lyase (EC 2.3.1.85, 2.3.1.86, 4.2.1.58), encoded by COBRAProtein187.
- H+ + NADH + (2E)-Hexenoyl-[acp] => NAD + Hexanoyl-ACP in the cytosol_0. Hexanoyl acyl carrier protein malonyl CoA C acyltransferasedecarboxylating oxoacyl and enoyl reducing (EC 1.3.1.9, 2.3.1.86), encoded by COBRAProtein268.
- CoA + ATP + Palmitate => PPi + H+ + AMP + Palmitoyl-CoA in the cytosol_0. Palmitate:CoA ligase (AMP-forming) (EC 6.2.1.3), encoded by COBRAProtein126.
- D-3-Hydroxydodecanoyl-[acp] <=> H2O + (2E)-Dodecenoyl-[acp] in the cytosol_0. (3R)-3-Hydroxybutanoyl-[acyl-carrier-protein] hydro-lyase (EC 2.3.1.85, 2.3.1.86, 4.2.1.58), encoded by COBRAProtein187.
- 2 H+ + NADH + (2E)-Dodecenoyl-[acp] => NAD + Dodecanoyl-ACP in the cytosol_0. Dodecanoyl acyl carrier protein malonyl CoA C acyltransferasedecarboxylating oxoacyl and enoyl reducing (EC 1.3.1.9, 2.3.1.86), encoded by COBRAProtein268.
- Acetyl-CoA + ATP + H2CO3 => H+ + ADP + Phosphate + Malonyl-CoA in the cytosol_0. Acetyl-CoA:carbon-dioxide ligase (ADP-forming) (EC 6.4.1.2), encoded by COBRAProtein260 or COBRAProtein311 or COBRAProtein260 or COBRAProtein312.
- H+ + NADH + (2E)-Hexadecenoyl-[acp] => NAD + hexadecanoyl-acp in the cytosol_0. Hexadecanoyl acyl carrier protein malonyl CoA C acyltransferasedecarboxylating oxoacyl and enoyl reducing (EC 1.3.1.9, 2.3.1.86), encoded by COBRAProtein268.

Subsystem: Fatty acid biosynthesis